A KEGG organism pathway
Organism: Lacticaseibacillus paracasei BD-II (Prokaryotes > Bacteria > Bacilli > Lacticaseibacillus)
Genes are placed on KEGG's reference pathway by orthology. The organism may not use every step.

Reactions
- Dihydropteroate => Dihydrofolate. ATP + Dihydropteroate + L-Glutamate <=> ADP + Orthophosphate + Dihydrofolate (R02237, EC 6.3.2.12, 6.3.2.17). Catalysed by dihydrofolate synthase / folylpolyglutamate synthase: folC (LCBD_1459).
- Dihydrofolate <=> Tetrahydrofolate. Tetrahydrofolate + NAD+ <=> Dihydrofolate + NADH + H+ (R00936, EC 1.5.1.3). Catalysed by dihydrofolate reductase: folA (LCBD_1587).
- Dihydrofolate <=> Tetrahydrofolate. Tetrahydrofolate + NADP+ <=> Dihydrofolate + NADPH + H+ (R00939, EC 1.5.1.3). Catalysed by dihydrofolate reductase: folA.
- Dihydrofolate <=> Folate. Dihydrofolate + NAD+ <=> Folate + NADH + H+ (R02235, EC 1.5.1.3). Catalysed by dihydrofolate reductase: folA.
- Folate => Tetrahydrofolate. Tetrahydrofolate + 2 NAD+ <=> Folate + 2 NADH + 2 H+ (R00937, EC 1.5.1.3). Catalysed by dihydrofolate reductase: folA.
- Tetrahydrofolate <=> THF-L-glutamate. ATP + Tetrahydrofolate + L-Glutamate <=> ADP + Orthophosphate + THF-L-glutamate (R00942, EC 6.3.2.17). Catalysed by dihydrofolate synthase / folylpolyglutamate synthase: folC.
- Folate => Tetrahydrofolate. Tetrahydrofolate + 2 NADP+ <=> Folate + 2 NADPH + 2 H+ (R00940, EC 1.5.1.3). Catalysed by dihydrofolate reductase: folA.
- Dihydrofolate <=> Folate. Dihydrofolate + NADP+ <=> Folate + NADPH + H+ (R02236, EC 1.5.1.3). Catalysed by dihydrofolate reductase: folA.
- 7,8-Dihydrobiopterin => Tetrahydrobiopterin. Tetrahydrobiopterin + NADP+ <=> 7,8-Dihydrobiopterin + NADPH + H+ (R11765, EC 1.5.1.3). Catalysed by dihydrofolate reductase: folA.
- THF-polyglutamate <=> THF-polyglutamate. ATP + THF-polyglutamate(n) + L-Glutamate <=> ADP + Orthophosphate + THF-polyglutamate(n+1) (R04241, EC 6.3.2.17). Catalysed by dihydrofolate synthase / folylpolyglutamate synthase: folC.

Name of this pathway: Folate biosynthesis - Lacticaseibacillus paracasei BD-II
KEGG pathway lcs00790
Class: Metabolism > Metabolism of cofactors and vitamins
